180_genome (pavan-kumar-s/community_modelling): L-ornithine biosynthesis I
Organism: an organism or community that the file does not name
6 reactions and 5 genes.

1. N2-Acetyl-L-ornithine amidohydrolase, EC 3.5.1.16
   H2O + N-Acetylornithine ⇌ Acetate + Ornithine  (cytosol)

2. N-acetyl-L-citrulline amidohydrolase, EC 3.5.1.16
   H2O + N-Acetyl-L-citrulline ⇌ Acetate + Citrulline  (cytosol)

3. N2-Acetyl-L-ornithine:2-oxoglutarate aminotransferase, EC 2.6.1.11, 2.6.1.69
   2-Oxoglutarate + N-Acetylornithine ⇌ L-Glutamate + 2-Acetamido-5-oxopentanoate  (cytosol)
   Genes: NODE_1_2156314_2157486

4. Acetyl-CoA:L-glutamate N-acetyltransferase, EC 2.3.1.1
   L-Glutamate + Acetyl-CoA → H+ + CoA + N-Acetyl-L-glutamate  (cytosol)
   Genes: NODE_1_2154090_2155271 or NODE_1_2152646_2153767

5. ATP:N-acetyl-L-glutamate 5-phosphotransferase, EC 2.7.2.8
   ATP + N-Acetyl-L-glutamate ⇌ ADP + n-acetylglutamyl-phosphate  (cytosol)
   Genes: NODE_1_2155346_2156185

6. N-acetyl-L-glutamate-5-semialdehyde:NADP+ 5-oxidoreductase (phosphrylating), EC 1.2.1.38
   Phosphate + NADP + 2-Acetamido-5-oxopentanoate ⇌ H+ + NADPH + n-acetylglutamyl-phosphate  (cytosol)
   Genes: NODE_1_2151494_2152507